Pantothenate and CoA biosynthesis in an organism or community that the file does not name
Subsystem of Model Exported from COBRA Toolbox (emilpaulitz/PCM), a genome-scale metabolic model of an organism or community that the file does not name. It holds 13 reactions and 6 genes.

1. 3-aminopropanal:NAD+ oxidoreductase, EC 1.2.1.19, 1.2.1.3, 1.2.1.5
   H2O, water + 3-Aminopropanal + NAD+ + 0.844693 prot_Q9S795 → NADH + H+, proton + beta-Alanine  (chloroplast)
   Genes: At1g74920
   Note: Imported from aragem model, gpr from Uniprot

2. 3-ureidopropanoate amidohydrolase, EC 3.5.1.6
   H2O, water + H+, proton + 3-Ureidopropionate + 0.44695 prot_standard → beta-Alanine + CO2, carbon dioxide + Ammonia  (chloroplast)
   Note: Evidence and GPR from Uniprot or BRENDA

3. 5,6-Dihydrouracil:NADP+ oxidoreductase (reversible), EC 1.3.1.2
   NADPH + H+, proton + Uracil + 8.13316 prot_Q9LVI9 → NADP+ + 5,6-Dihydrouracil  (chloroplast)
   Genes: At3g17810

4. 5,6-Dihydrouracil:NADP+ oxidoreductase, EC 1.3.1.2
   NADP+ + 5,6-Dihydrouracil + 32.5326 prot_Q9LVI9 → NADPH + H+, proton + Uracil  (chloroplast)
   Genes: At3g17810

5. (R)-2,3-dihydroxy-3-methylbutanoate:NADP+ oxidoreductase (isomerizing) (reversible), EC 1.1.1.86
   NADPH + H+, proton + 2-Acetolactate + 10.5407 prot_G00692 → NADP+ + (R)-2,3-dihydroxy-3-methylbutanoate  (chloroplast)
   Genes: ATIshikawa_3G53630

6. (R)-2,3-dihydroxy-3-methylbutanoate:NADP+ oxidoreductase (isomerizing), EC 1.1.1.86
   NADP+ + (R)-2,3-dihydroxy-3-methylbutanoate + 3.27932 prot_G00692 → NADPH + H+, proton + 2-Acetolactate  (chloroplast)
   Genes: ATIshikawa_3G53630

7. (R)-2,3-Dihydroxy-3-methylbutanoate hydro-lyase, EC 4.2.1.9
   (R)-2,3-dihydroxy-3-methylbutanoate + 0.599511 prot_G00850 → H2O, water + 3-Methyl-2-oxobutanoate  (chloroplast)
   Genes: ATIshikawa_3G33070

8. 3-aminopropanal:NAD+ oxidoreductase, EC 1.2.1.19, 1.2.1.3, 1.2.1.5
   H2O, water + 3-Aminopropanal + NAD+ + 0.933783 prot_Q8W033 → NADH + H+, proton + beta-Alanine  (chloroplast)
   Genes: At4g34240
   Note: Imported from aragem model, gpr from Uniprot

9. 5,6-dihydrouracil amidohydrolase, EC 3.5.2.2
   H2O, water + 5,6-Dihydrouracil + 0.44695 prot_standard → 3-Ureidopropionate  (chloroplast)
   Note: Evidence and GPR from Uniprot or BRENDA

10. 5,6-dihydrouracil amidohydrolase (reversible), EC 3.5.2.2
   3-Ureidopropionate + 0.44695 prot_standard → H2O, water + 5,6-Dihydrouracil  (chloroplast)
   Note: Evidence and GPR from Uniprot or BRENDA

11. (R)-2,3-Dihydroxy-3-methylbutanoate hydro-lyase (reversible), EC 4.2.1.9
   H2O, water + 3-Methyl-2-oxobutanoate + 0.599511 prot_G00850 → (R)-2,3-dihydroxy-3-methylbutanoate  (chloroplast)
   Genes: ATIshikawa_3G33070

12. L-Valine:2-oxoglutarate aminotransferase (reversible), EC 2.6.1.42
   Glutamate + 3-Methyl-2-oxobutanoate + 0.0598643 prot_G00695 → alpha-Ketoglutarate, 2-Oxoglutarate + L-Valine  (chloroplast)
   Genes: ATIshikawa_3G45110

13. L-Valine:2-oxoglutarate aminotransferase, EC 2.6.1.42
   alpha-Ketoglutarate, 2-Oxoglutarate + L-Valine + 0.0846861 prot_G00695 → Glutamate + 3-Methyl-2-oxobutanoate  (chloroplast)
   Genes: ATIshikawa_3G45110